856.21 (emmamglass/PATHGENN): Reactions with no subsystem
Organism: Fusobacterium varium
88 reactions and 112 genes.
Gene identifiers with a prefix, such as ful:C4N20_01140, appear to be sequence matches in KEGG and can belong to other species.

1. Citrate Oxaloacetate-Lyase (Forming Acetate From The Pro-S Carboxymethyl Group Of Citrate) (rxn00265_c), EC 4.1.3.6
   Citrate ⇌ Acetate + Oxaloacetate  (cytosol)
   Genes: ful:C4N20_01140 or ful:C4N20_01135 or ful:C4N20_08395 or fva:FV113G1_25130 or ful:C4N20_08405 or ful:C4N20_08400

2. Acetate:citrate-(pro-3S)-lyase(thiol-form) ligase (AMP-forming) (rxn06694_c), EC 6.2.1.22
   Citrate (pro-3S)-lyase (thiol form) + ATP + Acetate ⇌ Citrate (pro-3S)-lyase (acetyl form) + PPi + AMP + H+  (cytosol)
   Genes: fva:FV113G1_07080 or ful:C4N20_02765

3. Udp Glucose Nad 6 Oxidoreductase (rxn31394_c)
   NAD + UDP-glucose + H2O → NADH + UDPglucuronate + 4 H+  (cytosol)
   Genes: fva:FV113G1_10720

4. Alpha-D-Glucuronate:N-Acetyl-Beta-D-Galactosaminyl-(1->4)-Beta-D-Glucuronosyl-Proteoglycan 3-Beta-Glucuronosyltransferase (rxn07241_c), EC 2.4.1.226
   N-Acetyl-beta-D-galactosaminyl-(1->4)-beta-D- glucuronosylproteoglycan + UDPglucuronate ⇌ beta-D-Glucuronosyl-(1->3)-N-acetyl-beta-D-galactosaminyl-(1->4)- beta-D-glucuronosylproteoglycan + UDP  (cytosol)
   Genes: fbl:Fbal_0446 or ifl:C1H71_08995 or this:HZT40_01845

5. Hydrogen-sulfide:ferredoxin oxidoreductase (rxn35488_c), EC 1.8.7.1
   Selenite + 7 H+ + 6 Reducedferredoxin ⇌ Selenide + 3 H2O + 6 Oxidizedferredoxin  (cytosol)
   Genes: fva:FV113G1_01810

6. (FeFe)-hydrogenase (rxn35454_c), EC 1.12.7.2, 1.12.99.-
   2 H+ + 2 Reducedferredoxin ⇌ 2 Oxidizedferredoxin + H2  (cytosol)
   Genes: fva:FV113G1_17810 or dwd:DSCW_39420 or rpx:Rpdx1_0128

7. 2-oxoglutarate synthase (rxn31312_c), EC 1.2.7.3
   Succinyl-CoA + CO2 + H+ + Reducedferredoxin ⇌ CoA + 2-Oxoglutarate + Oxidizedferredoxin  (cytosol)
   Genes: fva:FV113G1_27600 or fva:FV113G1_27590 or fva:FV113G1_27570 or fva:FV113G1_27580

8. Purine-Nucleoside:Phosphate Ribosyltransferase (rxn01684_c), EC 2.4.2.1
   Purine + Ribose 1-phosphate → Nebularine + Phosphate  (cytosol)
   Genes: fva:FV113G1_32880

9. dTDPglucose 4-epimerase (rxn32605_c), EC 5.1.3.2
   dTDPglucose ⇌ dTDP-galactose  (cytosol)
   Genes: cbol:CGC65_26310 or fva:FV113G1_09230 or pnp:IJ22_15260 or cdy:F3K33_13220 or hcv:FTV88_1153 or ful:C4N20_09360

10. Hydrogen Sulfide Nadp Oxidoreductase (rxn31408_c)
   3 H2O + NADP + H2S ⇌ NADPH + 5 H+ + Sulfite  (cytosol)
   Genes: salq:SYNTR_0268 or fva:FV113G1_10960 or ful:C4N20_11600 or dpg:DESPIGER_1696 or ful:C4N20_11605

11. N-Acetylmuramoyl-Ala amidohydrolase (rxn02875_c), EC 3.5.1.28
   N-Acetylmuramoyl-Ala + H2O ⇌ N-Acetyl-D-muramoate + L-Alanine  (cytosol)
   Genes: ppe:PEPE_0453 or fnu:FN0164 or fva:FV113G1_33350

12. Protein biosynthesis (protein_rxn)
   0.5 L-Alanine + 0.25 L-Arginine + 0.5 L-Asparagine + 0.5 L-Aspartate + 0.05 L-Cysteine + 0.25 L-Glutamine + 0.5 L-Glutamate + 0.5 Glycine + 0.05 L-Histidine + 0.5 L-Isoleucine + 0.5 L-Leucine + 0.5 L-Lysine + 0.25 L-Methionine + 0.5 L-Phenylalanine + 0.25 L-Proline + 0.5 L-Serine + 0.5 L-Threonine + 0.05 L-Tryptophan + 0.25 L-Tyrosine + 0.5 L-Valine + H2O + 20 ATP → Protein biosynthesis + 20 ADP + 20 Phosphate  (cytosol)

13. Biomass Reaction (biomass_GmNeg)
   0.4 Protein biosynthesis + 0.15 RNA transcription + 0.05 DNA replication + 0.05 Lipid + 0.2 Cofactor Pool + 20 H2O + 20 ATP → Biomass + 20 ADP + 20 Phosphate  (cytosol)

14. Pled (rxn26310_c), EC 2.7.7.65
   2 GTP ⇌ cdiGMP + 2 PPi + 2 H+  (cytosol)
   Genes: twi:Thewi_2388 or pmx:PERMA_1871 or pcm:AY601_2202 or mpy:Mpsy_1340 or kst:KSMBR1_1896 or gpi:GPICK_07395 or mzi:HWN40_06070 or tpd:Teth39_1377 or mmet:MCMEM_0128 or des:DSOUD_1479 or gtl:EP073_00665 or paih:ASL14_26080 or wsu:WS0414 or rbe:RBE_0973 or nap:C3L23_00405

15. Phosphodiesterase (Misleading) (rxn26073_c), EC 3.1.4.52
   H2O + cdiGMP ⇌ 5'-Phosphoguanylyl(3'->5')guanosine + H+  (cytosol)
   Genes: kre:GWK63_07330 or keu:S101446_02025 or enf:AKI40_0896

16. 6-Phospho-Beta-D-Glucosyl-(1->4)-D-Glucose 6-Phosphoglucohydrolase (rxn15078_c), EC 3.2.1.86
   cellobiose 6-phoshate + H2O ⇌ beta-D-Glucose + beta-D-Glucose 6-phosphate  (cytosol)
   Genes: fva:FV113G1_31180

17. R08125 (rxn15724_c), EC 3.5.-.-
   Fructoselysine 6-phosphate + H2O ⇌ D-Lysine + beta-D-Glucose 6-phosphate  (cytosol)
   Genes: csh:Closa_3647

18. ATP:adenylylsulfate 3'-phosphotransferase (rxn03372_c), EC 2.7.1.25
   Adenylylselenate + ATP ⇌ 3'-Phosphoadenylylselenate + ADP + H+  (cytosol)
   Genes: min:Minf_1880 or cck:Ccar_10415 or aoz:HUE56_19560 or chel:AL346_24295 or pmob:HG718_01310 or rpe:RPE_1761

19. Atp:L-Selenomethione S-Adenosyltransferase (rxn03264_c), EC 2.5.1.6
   Selenomethionine + H2O + ATP ⇌ Se-Adenosylselenomethionine + Phosphate + PPi + H+  (cytosol)
   Genes: fva:FV113G1_25120

20. CTP:tRNA cytidylyltransferase (rxn16221_c), EC 2.7.7.72
   tRNA with a 3' cytidine + CTP ⇌ tRNA with a 3' CC + PPi + H+  (cytosol)
   Genes: jda:BW727_100661 or fva:FV113G1_20550 or csn:Cyast_2143

21. ATP:tRNA adenylyltransferase (rxn16223_c), EC 2.7.7.72
   tRNA with a 3' CC + ATP ⇌ tRNA with a 3' CCA end + PPi + H+  (cytosol)
   Genes: jda:BW727_100661 or fva:FV113G1_20550 or csn:Cyast_2143

22. 3'(2'),5'-BISPHOSPHATE-NUCLEOTIDASE-RXN (rxn32810_c), EC 3.1.3.7
   Adenosine 3-5-bisphosphate + H2O → Phosphate + AMP  (cytosol)
   Genes: dat:HRM2_10850 or fva:FV113G1_14180 or cno:NT01CX_1661 or fva:FV113G1_05130

23. (S)-2-Acetolactate pyruvate-lyase (carboxylating) (rxn34626_c), EC 2.2.1.6
   2-Hydroxyethyl-ThPP + Pyruvate ⇌ TPP + (2S)-2-hydroxy-2-methyl-3-oxobutanoate  (cytosol)
   Genes: bfg:BF638R_2594 or rub:GBA63_11955

24. (S)-2-Aceto-2-hydroxybutanoate pyruvate-lyase (carboxylating) (rxn31792_c), EC 2.2.1.6
   2-Oxobutyrate + 2-Hydroxyethyl-ThPP ⇌ 2-Aceto-2-hydroxybutanoate + TPP  (cytosol)
   Genes: bfg:BF638R_2594 or rub:GBA63_11955

25. 2-Acetolactate pyruvate-lyase (carboxylating) (rxn33391_c), EC 2.2.1.6
   Pyruvate + 2-Hydroxyethyl-ThPP ⇌ TPP + ALCTT  (cytosol)
   Genes: bfg:BF638R_2594 or rub:GBA63_11955

26. Lumped Isoleucine Synthesis (rxn33937_c), EC 1.1.1.86, 4.2.1.9
   NADPH + H+ + 2-Aceto-2-hydroxybutanoate ⇌ H2O + NADP + 3MOP  (cytosol)

27. Monocarboxylic acid amide amidohydrolase (rxn06522_c), EC 3.5.1.4
   Monocarboxylic acid amide + H2O ⇌ NH3 + Carboxylic acid  (cytosol)
   Genes: ful:C4N20_07140 or lagg:B0E33_10030 or vei:Veis_0353

28. 4-amino-4-deoxy-alpha-L-arabinopyranosyl ditrans,octacis-undecaprenyl phosphate:KDO2-lipid A 4-amino-4-deoxy-alpha-L-arabinopyranosyltransferase (rxn16623_c), EC 2.4.2.43
   Undecaprenyl phosphate alpha-L-Ara4N + kdo2-lipid a ⇌ alpha-Kdo-(2->4)-alpha-Kdo-(2->6)-[4-P-L-Ara4N]-lipid A + (2Z,6Z,10Z,14Z,18Z,22Z,26Z,30Z,34E,38E)-3,7,11,15,19,23,27,31,35,39,43-undecamethyltetratetraconta-2,6,10,14,18,22,26,30,34,38,42-undecaen-1-yl phosphate  (cytosol)
   Genes: alm:AO498_13515

29. UDP-glucose:ditrans,octacis-undecaprenyl-phosphate glucose phosphotransferase (rxn16485_c), EC 2.7.8.31
   (2Z,6Z,10Z,14Z,18Z,22Z,26Z,30Z,34E,38E)-3,7,11,15,19,23,27,31,35,39,43-undecamethyltetratetraconta-2,6,10,14,18,22,26,30,34,38,42-undecaen-1-yl phosphate + UDP-glucose ⇌ alpha-D-Glucopyranosyl-diphospho-ditrans,octacis-undecaprenol + UMP  (cytosol)
   Genes: psu:Psesu_2996 or pbor:BSF38_00473 or bfs:BF9343_2695

30. Undecaprenyl Phosphate-Alpha-L-Ara4N Transferase (rxn22826_c), EC 2.4.2.43
   Lipid IV(A) + Undecaprenyl phosphate alpha-L-Ara4N ⇌ Lipid IIA + (2Z,6Z,10Z,14Z,18Z,22Z,26Z,30Z,34E,38E)-3,7,11,15,19,23,27,31,35,39,43-undecamethyltetratetraconta-2,6,10,14,18,22,26,30,34,38,42-undecaen-1-yl phosphate  (cytosol)
   Genes: alm:AO498_13515

31. Undecaprenyl Phosphate-Alpha-L-Ara4N Transferase (rxn22827_c), EC 2.4.2.43
   kdo2-lipid iva + Undecaprenyl phosphate alpha-L-Ara4N ⇌ 4'-alpha-L-Ara4N-alpha-KDO-(2->4)-alpha-KDO-(2->6)-lipid IVA + (2Z,6Z,10Z,14Z,18Z,22Z,26Z,30Z,34E,38E)-3,7,11,15,19,23,27,31,35,39,43-undecamethyltetratetraconta-2,6,10,14,18,22,26,30,34,38,42-undecaen-1-yl phosphate  (cytosol)
   Genes: alm:AO498_13515

32. tRNA-guanine:queuine tRNA-ribosyltransferase (rxn06485_c), EC 2.4.2.29
   Base Q + tRNA guanine ⇌ tRNA queuine + Guanine  (cytosol)
   Genes: psf:PSE_3210 or ful:C4N20_16300

33. Glycodeoxycholate amidohydrolase (rxn03094_c), EC 3.5.1.24
   Glycodeoxycholate + H2O ⇌ Deoxycholate + Glycine  (cytosol)
   Genes: fva:FV113G1_28320

34. Taurodeoxycholate amidohydrolase (rxn03095_c), EC 3.5.1.24
   Taurodeoxycholate + H2O ⇌ Taurine + Deoxycholate  (cytosol)
   Genes: fva:FV113G1_28320

35. ATP:N-acetyl-D-glucosamine 1-phosphotransferase (rxn15882_c), EC 2.7.1.162
   N-Acetyl-beta-D-glucosamine + ATP ⇌ 2-acetamido-2-deoxy-1-O-phosphonato-alpha-D-glucopyranose + ADP + H+  (cytosol)
   Genes: mbas:ALGA_0544 or rva:Rvan_3095

36. 2-dehydro-L-idonate:NADP+ 5-oxidoreductase (rxn15833_c), EC 1.1.1.274
   2-Dehydro-D-galactonate + NADP ⇌ 2,5-diketo-D-gluconate + NADPH + H+  (cytosol)
   Genes: sls:SLINC_6971

37. Dihydrolipoamide Dehydrogenase (rxn38078_c), EC 1.8.1.4
   Dihydrolipoamide + NAD ⇌ Lipoamide + NADH + H+  (cytosol)
   Genes: rig:AOQ88_00325

38. 3-Methyl-2-Oxobutanoate:Lipoamide Oxidoreductase(Decarboxylating And Acceptor-2-Methylpropanoylating) (rxn30541_c), EC 1.2.4.4
   H+ + 3-Methyl-2-oxobutanoate + Lipoamide → S-(2-Methylpropionyl)-dihydrolipoamide + CO2  (cytosol)
   Genes: sta:STHERM_c19760

39. 2-oxoisovalerate dehydrogenase, putative / 3-methyl-2-oxobutanoate dehydrogenase, putative / branched-chain alpha-keto acid dehydrogenase E1 alpha subunit, putative (rxn31250_c), EC 1.2.4.4
   2-Oxo-3-methylvalerate + H+ + Lipoamide ⇌ S-(2-Methylbutanoyl)-dihydrolipoamide + CO2  (cytosol)
   Genes: sta:STHERM_c19760

40. NADH:(quinone-acceptor) oxidoreductase (rxn06429_c), EC 1.6.5.2
   Vitamin K + NADH + H+ ⇌ Reduced Vitamin K + NAD  (cytosol)
   Genes: dat:HRM2_16600 or fva:FV113G1_01850

41. Cytochrome C Oxidase (rxn33884_c), EC 1.7.2.1, 1.9.3.1
   O2 + 4 H+ + 4 Cytochrome c2+ ⇌ 2 H2O + 4 Cytochrome c3+  (cytosol)
   Genes: hhy:Halhy_4875

42. Acetaldehyde oxime hydro-lyase (rxn02030_c), EC 4.99.1.5
   Aldoxime ⇌ H2O + R-CN  (cytosol)
   Genes: noh:G5V57_16060

43. glutathione-disulfide reductase (rxn34789_c), EC 1.8.1.7
   NADH + H+ + Oxidized glutathione ⇌ NAD + 2 GSH  (cytosol)
   Genes: llm:llmg_2331

44. [enzyme]-S-sulfanylcysteine:tRNA-uridine sulfurtransferase(ATP-hydrolysing) (rxn14132_c), EC 2.8.1.4
   tRNA uridine + C15812 + ATP ⇌ tRNA containing s2U + C15811 + PPi + AMP  (cytosol)
   Genes: fva:FV113G1_24160 or fva:FV113G1_05040 or rxy:Rxyl_1354 or ful:C4N20_15515

45. Udp-N-Acetyl-D-Galactosamine:D-Glucuronyl-N-Acetyl-1,3-Beta-D-Galactosaminylproteoglycan Beta-1,4-N-Acetylgalactosaminyltransferase (rxn06741_c), EC 2.4.1.175
   D-Glucuronyl-N-acetyl-1,3-beta-D-galactosaminylproteoglycan + UDP-N-acetyl-D-galactosamine ⇌ N-Acetyl-beta-D-galactosaminyl-1,4-beta-D-glucuronyl-N-acetyl-1,3- beta-D-galactosaminylproteoglycan + UDP  (cytosol)
   Genes: fbl:Fbal_0446 or ifl:C1H71_08995 or this:HZT40_01845

46. Geranylgeranyl Reductase (rxn31424_c)
   NADPH + 5 H+ + Geranylgeranyl diphosphate ⇌ NADP + Phytyl diphosphate  (cytosol)
   Genes: fva:FV113G1_19790

47. UDP-N-acetyl-D-glucosamine:protein-O-beta-N-acetyl-D-glucosaminyl transferase (rxn16520_c), EC 2.4.1.255
   [Protein]-L-serine + UDP-N-acetylglucosamine ⇌ [Protein]-3-O-(N-acetyl-D-glucosaminyl)-L-serine + UDP  (cytosol)
   Genes: bfz:BAU07_15440 or aba:Acid345_4728 or tsn:W908_06400

48. Nicotinate Nucleotide Pyrophosphate Phosphoribosyltransferase Carboxylating (rxn31437_c)
   3 Quinolinate + H+ + 5 PRPP → 13 CO + 6 PPi + 3 Nicotinate ribonucleotide  (cytosol)
   Genes: ful:C4N20_03255

49. (5-L-Glutamyl)-Peptide:Se-Methylselenocysteine 5-Glutamyltransferase (rxn06817_c), EC 2.3.2.2
   Se-Methylselenocysteine + (5-L-Glutamyl)-peptide ⇌ 5-L-Glutamyl-Se-methylselenocysteine + Peptide  (cytosol)
   Genes: fva:FV113G1_27300 or ful:C4N20_09780 or ful:C4N20_10035

50. gamma-glutamyltranspeptidase family protein (rxn31675_c), EC 2.3.2.2
   Leukotriene C4 + H2O ⇌ LTD4 + 2-Aminoglutaric acid  (cytosol)
   Genes: fva:FV113G1_27300 or ful:C4N20_09780 or ful:C4N20_10035

51. Gamma Glutamyl Beta Aminopropiononitrile Amidohydrolase (rxn31443_c)
   2-Aminoglutaric acid + H+ + L-3-Cyanoalanine → gamma-Glutamyl-3-aminopropiononitrile + H2O + CO2  (cytosol)
   Genes: fva:FV113G1_27300 or ful:C4N20_09780 or ful:C4N20_10035

52. 4-(phosphonooxy)threonine:NAD oxidoreductase (rxn11663_c), EC 1.1.1.262
   NAD + 4-(Phosphonooxy)-threonine → NADH + CO2 + 3-Amino-2-oxopropyl phosphate  (cytosol)
   Genes: rhk:Kim5_PC00514

53. precorrin-6Y C5,15-methyltransferase (decarboxylating) (rxn04051_c), EC 2.1.1.132
   2 S-Adenosyl-L-methionine + Cobalt-precorrin 6B ⇌ Cobalt-precorrin 8 + CO2 + 2 S-Adenosyl-homocysteine + H+  (cytosol)
   Genes: fva:FV113G1_14510 or ful:C4N20_15065

54. Fructokinase (rxn33497_c), EC 2.7.1.1, 2.7.1.4
   ATP + D-Fructose ⇌ ADP + H+ + D-fructose-6-phosphate  (cytosol)
   Genes: fva:FV113G1_03150

55. O-Succinylhomoserine (Thiol)-Lyase (rxn32907_c), EC 2.5.1.48
   L-Cysteine + O-Succinyl-L-homoserine → Cystathionine + Succinate + H+  (cytosol)
   Genes: fnu:FN1745

56. Cyanoglycoside glucohydrolase (rxn32425_c), EC 3.2.1.21
   Cyanoglycoside + H2O ⇌ Cyanohydrin + D-Glucose  (cytosol)
   Genes: now:GBF35_11770

57. Fatty acid oxidation (tetradecanoate) (rxn10105_c)
   6 NADH + PPi + AMP + 7 Acetyl-CoA + 7 H+ + 6 FADH2 → Myristic acid + 6 H2O + ATP + 6 NAD + 7 CoA + 6 FAD  (cytosol)

58. Phospholipase A1 (phosphatidate, n-C14:0) (periplasm) (rxn09124_c), EC 3.1.1.32
   1,2-ditetradecanoyl-sn-glycerol 3-phosphate + H2O ⇌ 2-tetradecanoyl-sn-glycerol 3-phosphate + H+ + Myristic acid  (cytosol)

59. Lysophospholipase L2 (2-acylglycerophosphotidate, n-C14:0) (rxn08818_c), EC 3.1.1.5
   H2O + 2-tetradecanoyl-sn-glycerol 3-phosphate ⇌ 2 H+ + Glycerol-3-phosphate + Myristic acid  (cytosol)

60. Phosphatidylglycerol synthase (n-C16:0) (rxn09111_c), EC 2.7.8.5
   CDP-1,2-dihexadecanoylglycerol + Glycerol-3-phosphate ⇌ Phosphatidylglycerophosphate dihexadecanoyl + CMP  (cytosol)

61. Lipid composition (lipid_rxn)
   0.005 Phosphatidylglycerophosphate ditetradecanoyl + 0.005 Diglucosyl-1,2 dipalmitoylglycerol + 0.005 Diglucosyl-1,2 dimyristoylglycerol + 0.005 Phosphatidylglycerophosphate dihexadecanoyl + 0.005 Phosphatidylglycerol dioctadecanoyl + 0.005 Monoglucosyl-1,2 dipalmitoylglycerol + 0.005 Monoglucosyl-1,2 dimyristoylglycerol → Lipid  (cytosol)

62. Phosphatidylglycerol synthase (n-C14:0) (rxn09109_c), EC 2.7.8.5
   CDP-1,2-ditetradecanoylglycerol + Glycerol-3-phosphate ⇌ CMP + Phosphatidylglycerophosphate ditetradecanoyl  (cytosol)

63. Lysophospholipase L2 (2-acylglycerophosphotidate, n-C18:0) (rxn08822_c), EC 3.1.1.5
   H2O + 2-octadecanoyl-sn-glycerol 3-phosphate ⇌ 2 H+ + Glycerol-3-phosphate + ocdca  (cytosol)

64. Lysophospholipase L2 (2-acylglycerophosphotidate, n-C16:0) (rxn08820_c), EC 3.1.1.5
   2-hexadecanoyl-sn-glycerol 3-phosphate + H2O ⇌ 2 H+ + Glycerol-3-phosphate + Palmitate  (cytosol)

65. Phospholipase A1 (phosphatidate, n-C16:0) (periplasm) (rxn09126_c), EC 3.1.1.32
   H2O + 1,2-dihexadecanoyl-sn-glycerol 3-phosphate ⇌ H+ + Palmitate + 2-hexadecanoyl-sn-glycerol 3-phosphate  (cytosol)

66. Phospholipase A1 (phosphatidate, n-C18:0) (periplasm) (rxn09128_c), EC 3.1.1.32
   1,2-dioctadecanoyl-sn-glycerol 3-phosphate + H2O ⇌ 2-octadecanoyl-sn-glycerol 3-phosphate + H+ + ocdca  (cytosol)

67. Sodium Pump (rxn18910_c), EC 3.6.3.9, 7.2.2.l
   3 Na+ [extracellular] + H2O [extracellular] + ATP [cytosol] + 2 K+ [extracellular] ⇌ 2 K+ [cytosol] + 3 Na+ [cytosol] + ADP [cytosol] + Phosphate [cytosol] + H+ [cytosol]

68. palmitoyl-UDP-glucosyltransferase (monoglucosyl) (rxn10280_c)
   1,2-Diacyl-sn-glycerol dihexadecanoyl + UDP-glucose ⇌ Monoglucosyl-1,2 dipalmitoylglycerol + UDP  (cytosol)

69. palmitoyl-UDP-glucosyltransferase (diglucosyl) (rxn10271_c)
   UDP-glucose + Monoglucosyl-1,2 dipalmitoylglycerol ⇌ UDP + Diglucosyl-1,2 dipalmitoylglycerol  (cytosol)

70. myristoyl-UDP-glucosyltransferase (monoglucosyl) (rxn10281_c)
   1,2-Diacyl-sn-glycerol ditetradecanoyl + UDP-glucose ⇌ Monoglucosyl-1,2 dimyristoylglycerol + UDP  (cytosol)

71. myristoyl-UDP-glucosyltransferase (diglucosyl) (rxn10272_c)
   UDP-glucose + Monoglucosyl-1,2 dimyristoylglycerol ⇌ UDP + Diglucosyl-1,2 dimyristoylglycerol  (cytosol)

72. Fatty acid oxidation (n-C16:0) (rxn10104_c)
   7 NADH + PPi + AMP + 8 Acetyl-CoA + 8 H+ + 7 FADH2 → 7 H2O + ATP + 7 NAD + 8 CoA + 7 FAD + Palmitate  (cytosol)

73. Fatty acid oxidation (octadecanoate) (rxn10106_c)
   8 NADH + PPi + AMP + 9 Acetyl-CoA + 9 H+ + 8 FADH2 → ocdca + 8 H2O + ATP + 8 NAD + 9 CoA + 8 FAD  (cytosol)

74. CDP-Diacylglycerol pyrophostatase (n-C16:0) (rxn08202_c), EC 3.6.1.26
   CDP-1,2-dihexadecanoylglycerol + H2O ⇌ 1,2-dihexadecanoyl-sn-glycerol 3-phosphate + CMP + H+  (cytosol)

75. diacylglycerol kinase (n-C16:0) (rxn08297_c), EC 2.7.1.107
   ATP + 1,2-Diacyl-sn-glycerol dihexadecanoyl ⇌ ADP + 1,2-dihexadecanoyl-sn-glycerol 3-phosphate  (cytosol)

76. Nitrite:Nitrite Oxidoreductase (rxn16597_c), EC 1.7.6.1
   3 Nitrite ⇌ H2O + H+ + Nitrate + 2 NO  (cytosol)

77. nitric oxide, NAD(P)H2:oxygen oxidoreductase (rxn03990_c), EC 1.14.12.17
   NADH + 2 O2 + 2 NO → 2 Nitrate + NAD + H+  (cytosol)

78. CTP:Sedoheptulose 7-phosphate 1-phosphotransferase (rxn01346_c), EC 2.7.1.11
   CTP + Sedoheptulose7-phosphate ⇌ H+ + CDP + Sedoheptulose 1,7-bisphosphate  (cytosol)

79. RNA transcription (rna_rxn)
   0.5 CTP + 0.5 UTP + 2 ATP + 0.5 GTP + H2O → RNA transcription + 2 ADP + 2 Phosphate + PPi  (cytosol)

80. CDP-Diacylglycerol pyrophostatase (n-C14:0) (rxn08200_c), EC 3.6.1.26
   CDP-1,2-ditetradecanoylglycerol + H2O ⇌ CMP + H+ + 1,2-ditetradecanoyl-sn-glycerol 3-phosphate  (cytosol)

81. diacylglycerol kinase (n-C14:0) (rxn08295_c), EC 2.7.1.107
   ATP + 1,2-Diacyl-sn-glycerol ditetradecanoyl ⇌ ADP + 1,2-ditetradecanoyl-sn-glycerol 3-phosphate  (cytosol)

82. RXN-10033 (rxn20819_c)
   NH3 + H+ + 5-Dehydroquinate → 4 H2O + ABEE  (cytosol)

83. Cofactor Pool (cofactor_rxn)
   0.005 BIOT + 0.005 PAN + 0.005 Pyridoxol + 0.005 Folate + 0.005 Nicotinamide + 0.005 ABEE + 0.005 Riboflavin + 0.005 Thiamin + 0.005 Co2+ + 0.005 Mn2+ + 0.005 Mg + 0.005 Na+ + 0.005 Ca2+ + 0.005 Fe2+ + 0.005 K+ + 0.005 Cl- + 0.005 Acetyl-CoA + 0.0005 CoA + 0.0005 FAD + 0.005 NAD + 0.005 NADH + 0.005 NADP + 0.005 NADPH + 0.005 ATP + 0.005 ADP + 0.5 Phosphate + 0.005 PPi + 0.005 GTP + 0.005 GDP → Cofactor Pool  (cytosol)

84. DNA replication (dna_rxn)
   dATP + 0.5 dCTP + TTP + 0.5 dGTP + 4 ATP + H2O → DNA replication + 4 ADP + 4 Phosphate + PPi  (cytosol)

85. biotin carboxylase (rxn34708_c), EC 6.3.4.14
   ATP + H2CO3 + Holo-[carboxylase] ⇌ Carboxybiotin-carboxyl-carrier protein + ADP + Phosphate + H+  (cytosol)
   Genes: ful:C4N20_09255

86. Acetyl-Coa Carboxylase (Biotin-Dependent) (rxn34705_c), EC 6.4.1.2
   Acetyl-CoA + Carboxybiotin-carboxyl-carrier protein ⇌ Malonyl-CoA + Holo-[carboxylase]  (cytosol)
   Genes: fva:FV113G1_07100 or ful:C4N20_02750

87. cardiolipin synthase (periplasmic, n-C18:0) (rxn08231_c)
   2 Phosphatidylglycerol dioctadecanoyl ⇌ cardiolipin tetraoctadecanoyl + Glycerol  (cytosol)

88. cardiolipin hydrolase (periplasm, n-C18:0) (rxn08224_c)
   cardiolipin tetraoctadecanoyl + H2O ⇌ 1,2-dioctadecanoyl-sn-glycerol 3-phosphate + Phosphatidylglycerol dioctadecanoyl  (cytosol)

Genes: ful:C4N20_01140, ful:C4N20_01135, ful:C4N20_08395, fva:FV113G1_25130, ful:C4N20_08405, ful:C4N20_08400, fva:FV113G1_10720, fva:FV113G1_01810, fva:FV113G1_17810, dwd:DSCW_39420, rpx:Rpdx1_0128, fva:FV113G1_32880, cbol:CGC65_26310, fva:FV113G1_09230, pnp:IJ22_15260, cdy:F3K33_13220, hcv:FTV88_1153, ful:C4N20_09360, salq:SYNTR_0268, fva:FV113G1_10960, ful:C4N20_11600, dpg:DESPIGER_1696, ful:C4N20_11605, psu:Psesu_2996, pbor:BSF38_00473, bfs:BF9343_2695, fva:FV113G1_07080, ful:C4N20_02765, ppe:PEPE_0453, fnu:FN0164, fva:FV113G1_33350, fva:FV113G1_27600, fva:FV113G1_27590, fva:FV113G1_27570, fva:FV113G1_27580, twi:Thewi_2388, pmx:PERMA_1871, pcm:AY601_2202, mpy:Mpsy_1340, kst:KSMBR1_1896, gpi:GPICK_07395, mzi:HWN40_06070, tpd:Teth39_1377, mmet:MCMEM_0128, des:DSOUD_1479, gtl:EP073_00665, paih:ASL14_26080, wsu:WS0414, rbe:RBE_0973, nap:C3L23_00405, ful:C4N20_09255, fva:FV113G1_31180, min:Minf_1880, cck:Ccar_10415, aoz:HUE56_19560, chel:AL346_24295, pmob:HG718_01310, rpe:RPE_1761, fva:FV113G1_25120, fva:FV113G1_07100, ful:C4N20_02750, jda:BW727_100661, fva:FV113G1_20550, csn:Cyast_2143, dat:HRM2_10850, fva:FV113G1_14180, cno:NT01CX_1661, fva:FV113G1_05130, bfg:BF638R_2594, rub:GBA63_11955, ful:C4N20_07140, lagg:B0E33_10030, vei:Veis_0353, alm:AO498_13515, psf:PSE_3210, ful:C4N20_16300, fva:FV113G1_28320, mbas:ALGA_0544, rva:Rvan_3095, sls:SLINC_6971, rig:AOQ88_00325, dat:HRM2_16600, fva:FV113G1_01850, hhy:Halhy_4875, noh:G5V57_16060, llm:llmg_2331, fva:FV113G1_24160, fva:FV113G1_05040, rxy:Rxyl_1354, ful:C4N20_15515, fbl:Fbal_0446, ifl:C1H71_08995, this:HZT40_01845, fva:FV113G1_19790, bfz:BAU07_15440, aba:Acid345_4728, tsn:W908_06400, ful:C4N20_03255, fva:FV113G1_27300, ful:C4N20_09780, ful:C4N20_10035, kre:GWK63_07330, keu:S101446_02025, enf:AKI40_0896, rhk:Kim5_PC00514, fva:FV113G1_14510, ful:C4N20_15065, fva:FV113G1_03150, sta:STHERM_c19760, fnu:FN1745, now:GBF35_11770, csh:Closa_3647